One subsystem of modelKMX_hLF (edkerk/pcSecYeastSpecies), a genome-scale metabolic model of an organism or community that the file does not name: 21476 reactions and 269 genes (part 66 of 103).
The model file names no subsystems; reactions are grouped by the subsystem or pathway that their identifiers have in BiGG, VMH, KEGG or MetaCyc, so a group may be only a fragment of its pathway.

reaction | equation | compartment | EC | gene rule | PMID
KLMA_60507_Survaliancecplx formation of misfoled protein_Yos9p_Hrd1p_Hrd3p | 8 Ubiquitin for Transfer [cytoplasm] + KLMA_60507_misf_G5 [endoplasmic reticulum] => 8 Ubiquitin [cytoplasm] + KLMA 60507 misf G6 [cytoplasm] | several | - | - | -
KLMA 60507 mature LDSV Arf1p Sec3p Sec5p Sec6p Sec8p Sec10p Sec15p Exo70p Exo84p Sec4p Chc1p Clc1p | H2O [cytoplasm] + GTP [cytoplasm] + KLMA 60507 mature[Golgi] [Golgi] => H+ [cytoplasm] + phosphate [cytoplasm] + GDP [cytoplasm] + KLMA_60507_folding [cell envelope] | several | - | - | -
r_1321_21_fwd_complex_formation | KLMA_60507_folding [cell envelope] => r 1321 21 fwd complex [cytoplasm] | several | - | - | -
r_1321_21_rvs_complex_formation | KLMA_60507_folding [cell envelope] => r 1321 21 rvs complex [cytoplasm] | several | - | - | -
r_1323_21_fwd_complex_formation | KLMA_60507_folding [cell envelope] => r 1323 21 fwd complex [cytoplasm] | several | - | - | -
r_1323_21_rvs_complex_formation | KLMA_60507_folding [cell envelope] => r 1323 21 rvs complex [cytoplasm] | several | - | - | -
r_1324_21_fwd_complex_formation | KLMA_60507_folding [cell envelope] => r 1324 21 fwd complex [cytoplasm] | several | - | - | -
r_1324_21_rvs_complex_formation | KLMA_60507_folding [cell envelope] => r 1324 21 rvs complex [cytoplasm] | several | - | - | -
r_1326_14_fwd_complex_formation | KLMA_60507_folding [cell envelope] => r 1326 14 fwd complex [cytoplasm] | several | - | - | -
r_1326_14_rvs_complex_formation | KLMA_60507_folding [cell envelope] => r 1326 14 rvs complex [cytoplasm] | several | - | - | -
r_1331_21_fwd_complex_formation | KLMA_60507_folding [cell envelope] => r 1331 21 fwd complex [cytoplasm] | several | - | - | -
r_1331_21_rvs_complex_formation | KLMA_60507_folding [cell envelope] => r 1331 21 rvs complex [cytoplasm] | several | - | - | -
r_1334_21_fwd_complex_formation | KLMA_60507_folding [cell envelope] => r 1334 21 fwd complex [cytoplasm] | several | - | - | -
r_1334_21_rvs_complex_formation | KLMA_60507_folding [cell envelope] => r 1334 21 rvs complex [cytoplasm] | several | - | - | -
r_1335_21_fwd_complex_formation | KLMA_60507_folding [cell envelope] => r 1335 21 fwd complex [cytoplasm] | several | - | - | -
r_1335_21_rvs_complex_formation | KLMA_60507_folding [cell envelope] => r 1335 21 rvs complex [cytoplasm] | several | - | - | -
r_1336_21_fwd_complex_formation | KLMA_60507_folding [cell envelope] => r 1336 21 fwd complex [cytoplasm] | several | - | - | -
r_1336_21_rvs_complex_formation | KLMA_60507_folding [cell envelope] => r 1336 21 rvs complex [cytoplasm] | several | - | - | -
r_1337_21_fwd_complex_formation | KLMA_60507_folding [cell envelope] => r 1337 21 fwd complex [cytoplasm] | several | - | - | -
r_1337_21_rvs_complex_formation | KLMA_60507_folding [cell envelope] => r 1337 21 rvs complex [cytoplasm] | several | - | - | -
r_1338_21_fwd_complex_formation | KLMA_60507_folding [cell envelope] => r 1338 21 fwd complex [cytoplasm] | several | - | - | -
r_1338_21_rvs_complex_formation | KLMA_60507_folding [cell envelope] => r 1338 21 rvs complex [cytoplasm] | several | - | - | -
r_1339_21_fwd_complex_formation | KLMA_60507_folding [cell envelope] => r 1339 21 fwd complex [cytoplasm] | several | - | - | -
r_1339_21_rvs_complex_formation | KLMA_60507_folding [cell envelope] => r 1339 21 rvs complex [cytoplasm] | several | - | - | -
r_1343_21_fwd_complex_formation | KLMA_60507_folding [cell envelope] => r 1343 21 fwd complex [cytoplasm] | several | - | - | -
r_1343_21_rvs_complex_formation | KLMA_60507_folding [cell envelope] => r 1343 21 rvs complex [cytoplasm] | several | - | - | -
r_1344_21_fwd_complex_formation | KLMA_60507_folding [cell envelope] => r 1344 21 fwd complex [cytoplasm] | several | - | - | -
r_1344_21_rvs_complex_formation | KLMA_60507_folding [cell envelope] => r 1344 21 rvs complex [cytoplasm] | several | - | - | -
r_1350_21_fwd_complex_formation | KLMA_60507_folding [cell envelope] => r 1350 21 fwd complex [cytoplasm] | several | - | - | -
r_1350_21_rvs_complex_formation | KLMA_60507_folding [cell envelope] => r 1350 21 rvs complex [cytoplasm] | several | - | - | -
r_1355_21_fwd_complex_formation | KLMA_60507_folding [cell envelope] => r 1355 21 fwd complex [cytoplasm] | several | - | - | -
r_1355_21_rvs_complex_formation | KLMA_60507_folding [cell envelope] => r 1355 21 rvs complex [cytoplasm] | several | - | - | -
r_1380_19_fwd_complex_formation | KLMA_60507_folding [cell envelope] => r 1380 19 fwd complex [cytoplasm] | several | - | - | -
r_1380_19_rvs_complex_formation | KLMA_60507_folding [cell envelope] => r 1380 19 rvs complex [cytoplasm] | several | - | - | -
r_1381_19_fwd_complex_formation | KLMA_60507_folding [cell envelope] => r 1381 19 fwd complex [cytoplasm] | several | - | - | -
r_1381_19_rvs_complex_formation | KLMA_60507_folding [cell envelope] => r 1381 19 rvs complex [cytoplasm] | several | - | - | -
r_1382_22_fwd_complex_formation | KLMA_60507_folding [cell envelope] => r 1382 22 fwd complex [cytoplasm] | several | - | - | -
r_1382_22_rvs_complex_formation | KLMA_60507_folding [cell envelope] => r 1382 22 rvs complex [cytoplasm] | several | - | - | -
r_1390_21_fwd_complex_formation | KLMA_60507_folding [cell envelope] => r 1390 21 fwd complex [cytoplasm] | several | - | - | -
r_1390_21_rvs_complex_formation | KLMA_60507_folding [cell envelope] => r 1390 21 rvs complex [cytoplasm] | several | - | - | -
r_1392_15_fwd_complex_formation | KLMA_60507_folding [cell envelope] => r 1392 15 fwd complex [cytoplasm] | several | - | - | -
r_1392_15_rvs_complex_formation | KLMA_60507_folding [cell envelope] => r 1392 15 rvs complex [cytoplasm] | several | - | - | -
r_1395_14_fwd_complex_formation | KLMA_60507_folding [cell envelope] => r 1395 14 fwd complex [cytoplasm] | several | - | - | -
r_1395_14_rvs_complex_formation | KLMA_60507_folding [cell envelope] => r 1395 14 rvs complex [cytoplasm] | several | - | - | -
r_1398_21_fwd_complex_formation | KLMA_60507_folding [cell envelope] => r 1398 21 fwd complex [cytoplasm] | several | - | - | -
r_1398_21_rvs_complex_formation | KLMA_60507_folding [cell envelope] => r 1398 21 rvs complex [cytoplasm] | several | - | - | -
r_1562_21_fwd_complex_formation | KLMA_60507_folding [cell envelope] => r 1562 21 fwd complex [cytoplasm] | several | - | - | -
r_1562_21_rvs_complex_formation | KLMA_60507_folding [cell envelope] => r 1562 21 rvs complex [cytoplasm] | several | - | - | -
r_1568_21_fwd_complex_formation | KLMA_60507_folding [cell envelope] => r 1568 21 fwd complex [cytoplasm] | several | - | - | -
r_1568_21_rvs_complex_formation | KLMA_60507_folding [cell envelope] => r 1568 21 rvs complex [cytoplasm] | several | - | - | -
r_1569_21_fwd_complex_formation | KLMA_60507_folding [cell envelope] => r 1569 21 fwd complex [cytoplasm] | several | - | - | -
r_1569_21_rvs_complex_formation | KLMA_60507_folding [cell envelope] => r 1569 21 rvs complex [cytoplasm] | several | - | - | -
KLMA_60515 Signal peptidase | H2O [cytoplasm] + KLMA 60515 translocate 3 [cytoplasm] => KLMA_60515 [endoplasmic reticulum] + KLMA_60515_sp [endoplasmic reticulum] | several | - | - | -
KLMA_60515_ERNG_NG_OSTC_complex ER N-glycosylation | 2 Glucose(3)Mannose(9)GlucoseNAc(2)-PP-dolichol [endoplasmic reticulum] + KLMA_60515 [endoplasmic reticulum] => 2 dolichyl phosphate[endoplasmic reticulum] + KLMA_60515_G3M9 [endoplasmic reticulum] | several | - | - | -
KLMA_60515_export sp to cytosol | KLMA_60515_sp [endoplasmic reticulum] => KLMA 60515 sp [cytoplasm] | several | - | - | -
KLMA_60515_M9_Survaliancecplx formation of misfoled protein_Yos9p_Hrd1p_Hrd3p | 8 Ubiquitin for Transfer [cytoplasm] + KLMA_60515_M9_misf_G5 [endoplasmic reticulum] => 8 Ubiquitin [cytoplasm] + KLMA 60515 M9 misf G6 [cytoplasm] | several | - | - | -
KLMA 60515 M9 ERAD sec Dsk2p Rad23p Png1p Uba1p complex | KLMA 60515 M9 misf G6 [cytoplasm] => 4 N-acetyl-alpha-D-glucosamine 1-phosphate [cytoplasm] + 14 D-mannose [endoplasmic reticulum] + KLMA 60515 misfolding [cytoplasm] | several | - | - | -
KLMA 60515 M8 GNG G4 mature transportFromGolgiToOthercompartment | KLMA 60515 M8 GNG G4 mature[Golgi] [Golgi] => KLMA 60515 folding [mitochondrion] | several | - | - | -
r_0383_fwd_complex_formation | KLMA 60515 folding [mitochondrion] => r 0383 fwd complex [cytoplasm] | several | - | - | -
r_0383_rvs_complex_formation | KLMA 60515 folding [mitochondrion] => r 0383 rvs complex [cytoplasm] | several | - | - | -
KLMA_60520 Signal peptidase | H2O [cytoplasm] + KLMA 60520 translocate 3 [cytoplasm] => KLMA_60520 [endoplasmic reticulum] + KLMA_60520_sp [endoplasmic reticulum] | several | - | - | -
KLMA_60520_ERNG_NG_OSTC_complex ER N-glycosylation | 5 Glucose(3)Mannose(9)GlucoseNAc(2)-PP-dolichol [endoplasmic reticulum] + KLMA_60520 [endoplasmic reticulum] => 5 dolichyl phosphate[endoplasmic reticulum] + KLMA_60520_G3M9 [endoplasmic reticulum] | several | - | - | -
KLMA_60520_export sp to cytosol | KLMA_60520_sp [endoplasmic reticulum] => KLMA 60520 sp [cytoplasm] | several | - | - | -
KLMA_60520_M9_Survaliancecplx formation of misfoled protein_Yos9p_Hrd1p_Hrd3p | 8 Ubiquitin for Transfer [cytoplasm] + KLMA_60520_M9_misf_G5 [endoplasmic reticulum] => 8 Ubiquitin [cytoplasm] + KLMA 60520 M9 misf G6 [cytoplasm] | several | - | - | -
KLMA 60520 M9 ERAD sec Dsk2p Rad23p Png1p Uba1p complex | KLMA 60520 M9 misf G6 [cytoplasm] => 10 N-acetyl-alpha-D-glucosamine 1-phosphate [cytoplasm] + 35 D-mannose [endoplasmic reticulum] + KLMA 60520 misfolding [cytoplasm] | several | - | - | -
KLMA 60520 M8 GNG G4 mature LDSV Arf1p Sec3p Sec5p Sec6p Sec8p Sec10p Sec15p Exo70p Exo84p Sec4p Chc1p Clc1p | H2O [cytoplasm] + GTP [cytoplasm] + KLMA 60520 M8 GNG G4 mature[Golgi] [Golgi] => H+ [cytoplasm] + phosphate [cytoplasm] + GDP [cytoplasm] + KLMA_60520_folding [cell envelope] | several | - | - | -
r_1176_2_fwd_complex_formation | KLMA_60520_folding [cell envelope] => r 1176 2 fwd complex [cytoplasm] | several | - | - | -
r_1176_2_rvs_complex_formation | KLMA_60520_folding [cell envelope] => r 1176 2 rvs complex [cytoplasm] | several | - | - | -
Importing KLMA_60527 into m | KLMA 60527 peptide [cytoplasm] => KLMA 60527 peptide [mitochondrion] | several | - | - | -
export KLMA_60527 subunit from m | KLMA 60527 subunit [mitochondrion] => KLMA 60527 subunit [cytoplasm] | several | - | - | -
Importing KLMA_60529 into m | KLMA 60529 peptide [cytoplasm] => KLMA 60529 peptide [mitochondrion] | several | - | - | -
export KLMA_60529 subunit from m | KLMA 60529 subunit [mitochondrion] => KLMA 60529 subunit [cytoplasm] | several | - | - | -
KLMA_60531_Post_translation_PSTA_sec_BIP_NEFS_complex | 8 ATP [cytoplasm] + 8 H2O [cytoplasm] + KLMA 60531 translocate 3 [cytoplasm] => 8 H+ [cytoplasm] + 8 ADP [cytoplasm] + 8 phosphate [cytoplasm] + KLMA_60531 [endoplasmic reticulum] | several | - | - | -
KLMA_60531_Survaliancecplx formation of misfoled protein_Yos9p_Hrd1p_Hrd3p | 8 Ubiquitin for Transfer [cytoplasm] + KLMA_60531_misf_G5 [endoplasmic reticulum] => 8 Ubiquitin [cytoplasm] + KLMA 60531 misf G6 [cytoplasm] | several | - | - | -
KLMA 60531 mature LDSV Arf1p Sec3p Sec5p Sec6p Sec8p Sec10p Sec15p Exo70p Exo84p Sec4p Chc1p Clc1p | H2O [cytoplasm] + GTP [cytoplasm] + KLMA 60531 mature[Golgi] [Golgi] => H+ [cytoplasm] + phosphate [cytoplasm] + GDP [cytoplasm] + KLMA_60531_folding [cell envelope] | several | - | - | -
r_1405_2_fwd_complex_formation | KLMA_60531_folding [cell envelope] => r 1405 2 fwd complex [cytoplasm] | several | - | - | -
r_1405_2_rvs_complex_formation | KLMA_60531_folding [cell envelope] => r 1405 2 rvs complex [cytoplasm] | several | - | - | -
r_1406_2_fwd_complex_formation | KLMA_60531_folding [cell envelope] => r 1406 2 fwd complex [cytoplasm] | several | - | - | -
r_1406_2_rvs_complex_formation | KLMA_60531_folding [cell envelope] => r 1406 2 rvs complex [cytoplasm] | several | - | - | -
r_1407_2_fwd_complex_formation | KLMA_60531_folding [cell envelope] => r 1407 2 fwd complex [cytoplasm] | several | - | - | -
r_1407_2_rvs_complex_formation | KLMA_60531_folding [cell envelope] => r 1407 2 rvs complex [cytoplasm] | several | - | - | -
r_1408_2_fwd_complex_formation | KLMA_60531_folding [cell envelope] => r 1408 2 fwd complex [cytoplasm] | several | - | - | -
r_1408_2_rvs_complex_formation | KLMA_60531_folding [cell envelope] => r 1408 2 rvs complex [cytoplasm] | several | - | - | -
r_1409_2_fwd_complex_formation | KLMA_60531_folding [cell envelope] => r 1409 2 fwd complex [cytoplasm] | several | - | - | -
r_1409_2_rvs_complex_formation | KLMA_60531_folding [cell envelope] => r 1409 2 rvs complex [cytoplasm] | several | - | - | -
r_1410_1_fwd_complex_formation | KLMA_60531_folding [cell envelope] => r 1410 1 fwd complex [cytoplasm] | several | - | - | -
r_1410_1_rvs_complex_formation | KLMA_60531_folding [cell envelope] => r 1410 1 rvs complex [cytoplasm] | several | - | - | -
r_1411_1_fwd_complex_formation | KLMA_60531_folding [cell envelope] => r 1411 1 fwd complex [cytoplasm] | several | - | - | -
r_1411_1_rvs_complex_formation | KLMA_60531_folding [cell envelope] => r 1411 1 rvs complex [cytoplasm] | several | - | - | -
r_1412_2_fwd_complex_formation | KLMA_60531_folding [cell envelope] => r 1412 2 fwd complex [cytoplasm] | several | - | - | -
r_1412_2_rvs_complex_formation | KLMA_60531_folding [cell envelope] => r 1412 2 rvs complex [cytoplasm] | several | - | - | -
r_1413_2_fwd_complex_formation | KLMA_60531_folding [cell envelope] => r 1413 2 fwd complex [cytoplasm] | several | - | - | -
r_1413_2_rvs_complex_formation | KLMA_60531_folding [cell envelope] => r 1413 2 rvs complex [cytoplasm] | several | - | - | -
r_1418_3_fwd_complex_formation | KLMA_60531_folding [cell envelope] => r 1418 3 fwd complex [cytoplasm] | several | - | - | -
r_1418_3_rvs_complex_formation | KLMA_60531_folding [cell envelope] => r 1418 3 rvs complex [cytoplasm] | several | - | - | -
r_1419_2_fwd_complex_formation | KLMA_60531_folding [cell envelope] => r 1419 2 fwd complex [cytoplasm] | several | - | - | -
r_1419_2_rvs_complex_formation | KLMA_60531_folding [cell envelope] => r 1419 2 rvs complex [cytoplasm] | several | - | - | -
r_1423_3_fwd_complex_formation | KLMA_60531_folding [cell envelope] => r 1423 3 fwd complex [cytoplasm] | several | - | - | -
r_1423_3_rvs_complex_formation | KLMA_60531_folding [cell envelope] => r 1423 3 rvs complex [cytoplasm] | several | - | - | -
r_1424_3_fwd_complex_formation | KLMA_60531_folding [cell envelope] => r 1424 3 fwd complex [cytoplasm] | several | - | - | -
r_1424_3_rvs_complex_formation | KLMA_60531_folding [cell envelope] => r 1424 3 rvs complex [cytoplasm] | several | - | - | -
r_1425_4_fwd_complex_formation | KLMA_60531_folding [cell envelope] => r 1425 4 fwd complex [cytoplasm] | several | - | - | -
r_1425_4_rvs_complex_formation | KLMA_60531_folding [cell envelope] => r 1425 4 rvs complex [cytoplasm] | several | - | - | -
r_1428_1_fwd_complex_formation | KLMA_60531_folding [cell envelope] => r 1428 1 fwd complex [cytoplasm] | several | - | - | -
r_1428_1_rvs_complex_formation | KLMA_60531_folding [cell envelope] => r 1428 1 rvs complex [cytoplasm] | several | - | - | -
r_1429_2_fwd_complex_formation | KLMA_60531_folding [cell envelope] => r 1429 2 fwd complex [cytoplasm] | several | - | - | -
r_1429_2_rvs_complex_formation | KLMA_60531_folding [cell envelope] => r 1429 2 rvs complex [cytoplasm] | several | - | - | -
r_1430_2_fwd_complex_formation | KLMA_60531_folding [cell envelope] => r 1430 2 fwd complex [cytoplasm] | several | - | - | -
r_1430_2_rvs_complex_formation | KLMA_60531_folding [cell envelope] => r 1430 2 rvs complex [cytoplasm] | several | - | - | -
r_1431_2_fwd_complex_formation | KLMA_60531_folding [cell envelope] => r 1431 2 fwd complex [cytoplasm] | several | - | - | -
r_1431_2_rvs_complex_formation | KLMA_60531_folding [cell envelope] => r 1431 2 rvs complex [cytoplasm] | several | - | - | -
r_1432_2_fwd_complex_formation | KLMA_60531_folding [cell envelope] => r 1432 2 fwd complex [cytoplasm] | several | - | - | -
r_1432_2_rvs_complex_formation | KLMA_60531_folding [cell envelope] => r 1432 2 rvs complex [cytoplasm] | several | - | - | -
r_1433_2_fwd_complex_formation | KLMA_60531_folding [cell envelope] => r 1433 2 fwd complex [cytoplasm] | several | - | - | -
r_1433_2_rvs_complex_formation | KLMA_60531_folding [cell envelope] => r 1433 2 rvs complex [cytoplasm] | several | - | - | -
r_1437_2_fwd_complex_formation | KLMA_60531_folding [cell envelope] => r 1437 2 fwd complex [cytoplasm] | several | - | - | -
r_1437_2_rvs_complex_formation | KLMA_60531_folding [cell envelope] => r 1437 2 rvs complex [cytoplasm] | several | - | - | -
r_1438_1_fwd_complex_formation | KLMA_60531_folding [cell envelope] => r 1438 1 fwd complex [cytoplasm] | several | - | - | -
r_1438_1_rvs_complex_formation | KLMA_60531_folding [cell envelope] => r 1438 1 rvs complex [cytoplasm] | several | - | - | -
r_1439_1_fwd_complex_formation | KLMA_60531_folding [cell envelope] => r 1439 1 fwd complex [cytoplasm] | several | - | - | -
r_1439_1_rvs_complex_formation | KLMA_60531_folding [cell envelope] => r 1439 1 rvs complex [cytoplasm] | several | - | - | -
r_1440_1_fwd_complex_formation | KLMA_60531_folding [cell envelope] => r 1440 1 fwd complex [cytoplasm] | several | - | - | -
r_1440_1_rvs_complex_formation | KLMA_60531_folding [cell envelope] => r 1440 1 rvs complex [cytoplasm] | several | - | - | -
r_1442_2_fwd_complex_formation | KLMA_60531_folding [cell envelope] => r 1442 2 fwd complex [cytoplasm] | several | - | - | -
r_1442_2_rvs_complex_formation | KLMA_60531_folding [cell envelope] => r 1442 2 rvs complex [cytoplasm] | several | - | - | -
Importing KLMA_60541 into m | KLMA 60541 peptide [cytoplasm] => KLMA 60541 peptide [mitochondrion] | several | - | - | -
export KLMA_60541 subunit from m | KLMA 60541 subunit [mitochondrion] => KLMA 60541 subunit [cytoplasm] | several | - | - | -
KLMA_60542_Post_translation_PSTA_sec_BIP_NEFS_complex | 7 ATP [cytoplasm] + 7 H2O [cytoplasm] + KLMA 60542 translocate 3 [cytoplasm] => 7 H+ [cytoplasm] + 7 ADP [cytoplasm] + 7 phosphate [cytoplasm] + KLMA_60542 [endoplasmic reticulum] | several | - | - | -
KLMA_60542_Survaliancecplx formation of misfoled protein_Yos9p_Hrd1p_Hrd3p | 8 Ubiquitin for Transfer [cytoplasm] + KLMA_60542_misf_G5 [endoplasmic reticulum] => 8 Ubiquitin [cytoplasm] + KLMA 60542 misf G6 [cytoplasm] | several | - | - | -
KLMA 60542 mature GLER COPI formation Arf1p Gea1p Gea2p Rer1p Erd2p Cop1p Sec26p Sec27p Sec21p Ret2p Sec28p Ret3p | 2 H2O [cytoplasm] + 2 GTP [cytoplasm] + KLMA 60542 mature[Golgi] [Golgi] => 2 H+ [cytoplasm] + 2 phosphate [cytoplasm] + 2 GDP [cytoplasm] + KLMA 60542 mature COPI G1 [cytoplasm] | several | - | - | -
KLMA 60542 mature GLER COPI uncoating and fission Rer1p Ret2p Cop1p Sec27p Sec21p Bet1p | KLMA 60542 mature COPI G1 [cytoplasm] => KLMA_60542_mature [endoplasmic reticulum] | several | - | - | -
KLMA_60553 Signal peptidase | H2O [cytoplasm] + KLMA 60553 translocate 3 [cytoplasm] => KLMA_60553 [endoplasmic reticulum] + KLMA_60553_sp [endoplasmic reticulum] | several | - | - | -
KLMA_60553_OG_EROG_Pmt2p_Pmt5p_Pmt1p_Pmt6p_Pmt4p_Pmt3p_complex ER O-glycosylation | dolichyl D-mannosyl phosphate [endoplasmic reticulum] + KLMA_60553 [endoplasmic reticulum] => dolichyl phosphate[endoplasmic reticulum] + KLMA_60553_OG_M1 [endoplasmic reticulum] | several | - | - | -
KLMA_60553_export sp to cytosol | KLMA_60553_sp [endoplasmic reticulum] => KLMA 60553 sp [cytoplasm] | several | - | - | -
KLMA_60553_OG_M1_Survaliancecplx formation of misfoled protein_Yos9p_Hrd1p_Hrd3p | 8 Ubiquitin for Transfer [cytoplasm] + KLMA_60553_OG_M1_misf_G5 [endoplasmic reticulum] => 8 Ubiquitin [cytoplasm] + KLMA 60553 OG M1 misf G6 [cytoplasm] | several | - | - | -
KLMA 60553 OG M1 ERAD sec Dsk2p Rad23p Png1p Uba1p complex | KLMA 60553 OG M1 misf G6 [cytoplasm] => D-mannose [endoplasmic reticulum] + KLMA 60553 misfolding [cytoplasm] | several | - | - | -
KLMA 60553 OG M1 GOG G2 mature HDSVI Arf1p Pep12p Swa2p Chc1p Clc1p Apl4p Apl2p Apm1p Aps1p | H2O [cytoplasm] + GTP [cytoplasm] + KLMA 60553 OG M1 GOG G2 mature[Golgi] [Golgi] => H+ [cytoplasm] + phosphate [cytoplasm] + GDP [cytoplasm] + KLMA_60553_OG_M1_GOG_G2_mature [cell envelope] | several | - | - | -
KLMA 60553 OG M1 GOG G2 mature HDSVII Vps1p Chc1p Clc1p | H2O [cytoplasm] + GTP [cytoplasm] + KLMA_60553_OG_M1_GOG_G2_mature [cell envelope] => H+ [cytoplasm] + phosphate [cytoplasm] + GDP [cytoplasm] + KLMA 60553 folding [extracellular] | several | - | - | -
r_0744_2_complex_formation | KLMA 60553 folding [extracellular] => r 0744 2 complex [cytoplasm] | several | - | - | -
KLMA_60556 Signal peptidase | H2O [cytoplasm] + KLMA 60556 translocate 3 [cytoplasm] => KLMA_60556 [endoplasmic reticulum] + KLMA_60556_sp [endoplasmic reticulum] | several | - | - | -
KLMA_60556_export sp to cytosol | KLMA_60556_sp [endoplasmic reticulum] => KLMA 60556 sp [cytoplasm] | several | - | - | -
KLMA_60556_Survaliancecplx formation of misfoled protein_Yos9p_Hrd1p_Hrd3p | 8 Ubiquitin for Transfer [cytoplasm] + KLMA_60556_misf_G5 [endoplasmic reticulum] => 8 Ubiquitin [cytoplasm] + KLMA 60556 misf G6 [cytoplasm] | several | - | - | -
KLMA 60556 mature LDSV Arf1p Sec3p Sec5p Sec6p Sec8p Sec10p Sec15p Exo70p Exo84p Sec4p Chc1p Clc1p | H2O [cytoplasm] + GTP [cytoplasm] + KLMA 60556 mature[Golgi] [Golgi] => H+ [cytoplasm] + phosphate [cytoplasm] + GDP [cytoplasm] + KLMA_60556_folding [cell envelope] | several | - | - | -
r_1384_2_complex_formation | KLMA_60556_folding [cell envelope] => r 1384 2 complex [cytoplasm] | several | - | - | -
Importing KLMA_60557 into vm | KLMA 60557 peptide [cytoplasm] => KLMA_60557_peptide [vacuolar membrane] | several | - | - | -
export KLMA_60557 subunit from vm | KLMA_60557_subunit [vacuolar membrane] => KLMA 60557 subunit [cytoplasm] | several | - | - | -
KLMA_60558 Signal peptidase | H2O [cytoplasm] + KLMA 60558 translocate 3 [cytoplasm] => KLMA_60558 [endoplasmic reticulum] + KLMA_60558_sp [endoplasmic reticulum] | several | - | - | -
KLMA_60558_ERNG_NG_OSTC_complex ER N-glycosylation | 3 Glucose(3)Mannose(9)GlucoseNAc(2)-PP-dolichol [endoplasmic reticulum] + KLMA_60558 [endoplasmic reticulum] => 3 dolichyl phosphate[endoplasmic reticulum] + KLMA_60558_G3M9 [endoplasmic reticulum] | several | - | - | -
KLMA_60558_export sp to cytosol | KLMA_60558_sp [endoplasmic reticulum] => KLMA 60558 sp [cytoplasm] | several | - | - | -
KLMA_60558_M9_Survaliancecplx formation of misfoled protein_Yos9p_Hrd1p_Hrd3p | 8 Ubiquitin for Transfer [cytoplasm] + KLMA_60558_M9_misf_G5 [endoplasmic reticulum] => 8 Ubiquitin [cytoplasm] + KLMA 60558 M9 misf G6 [cytoplasm] | several | - | - | -
KLMA 60558 M9 ERAD sec Dsk2p Rad23p Png1p Uba1p complex | KLMA 60558 M9 misf G6 [cytoplasm] => 6 N-acetyl-alpha-D-glucosamine 1-phosphate [cytoplasm] + 21 D-mannose [endoplasmic reticulum] + KLMA 60558 misfolding [cytoplasm] | several | - | - | -
KLMA 60558 M8 GNG G4 mature LDSV Arf1p Sec3p Sec5p Sec6p Sec8p Sec10p Sec15p Exo70p Exo84p Sec4p Chc1p Clc1p | H2O [cytoplasm] + GTP [cytoplasm] + KLMA 60558 M8 GNG G4 mature[Golgi] [Golgi] => H+ [cytoplasm] + phosphate [cytoplasm] + GDP [cytoplasm] + KLMA_60558_folding [cell envelope] | several | - | - | -
r_1415_13_fwd_complex_formation | KLMA_60558_folding [cell envelope] => r 1415 13 fwd complex [cytoplasm] | several | - | - | -
r_1415_13_rvs_complex_formation | KLMA_60558_folding [cell envelope] => r 1415 13 rvs complex [cytoplasm] | several | - | - | -
r_1425_9_fwd_complex_formation | KLMA_60558_folding [cell envelope] => r 1425 9 fwd complex [cytoplasm] | several | - | - | -
r_1425_9_rvs_complex_formation | KLMA_60558_folding [cell envelope] => r 1425 9 rvs complex [cytoplasm] | several | - | - | -
r_1435_13_fwd_complex_formation | KLMA_60558_folding [cell envelope] => r 1435 13 fwd complex [cytoplasm] | several | - | - | -
r_1435_13_rvs_complex_formation | KLMA_60558_folding [cell envelope] => r 1435 13 rvs complex [cytoplasm] | several | - | - | -
r_1436_13_fwd_complex_formation | KLMA_60558_folding [cell envelope] => r 1436 13 fwd complex [cytoplasm] | several | - | - | -
r_1436_13_rvs_complex_formation | KLMA_60558_folding [cell envelope] => r 1436 13 rvs complex [cytoplasm] | several | - | - | -
r_1441_13_fwd_complex_formation | KLMA_60558_folding [cell envelope] => r 1441 13 fwd complex [cytoplasm] | several | - | - | -
r_1441_13_rvs_complex_formation | KLMA_60558_folding [cell envelope] => r 1441 13 rvs complex [cytoplasm] | several | - | - | -
r_1452_9_fwd_complex_formation | KLMA_60558_folding [cell envelope] => r 1452 9 fwd complex [cytoplasm] | several | - | - | -
r_1452_9_rvs_complex_formation | KLMA_60558_folding [cell envelope] => r 1452 9 rvs complex [cytoplasm] | several | - | - | -
r_1453_12_fwd_complex_formation | KLMA_60558_folding [cell envelope] => r 1453 12 fwd complex [cytoplasm] | several | - | - | -
r_1453_12_rvs_complex_formation | KLMA_60558_folding [cell envelope] => r 1453 12 rvs complex [cytoplasm] | several | - | - | -
r_1455_8_fwd_complex_formation | KLMA_60558_folding [cell envelope] => r 1455 8 fwd complex [cytoplasm] | several | - | - | -
r_1455_8_rvs_complex_formation | KLMA_60558_folding [cell envelope] => r 1455 8 rvs complex [cytoplasm] | several | - | - | -
r_1457_8_fwd_complex_formation | KLMA_60558_folding [cell envelope] => r 1457 8 fwd complex [cytoplasm] | several | - | - | -
r_1457_8_rvs_complex_formation | KLMA_60558_folding [cell envelope] => r 1457 8 rvs complex [cytoplasm] | several | - | - | -
r_1458_12_fwd_complex_formation | KLMA_60558_folding [cell envelope] => r 1458 12 fwd complex [cytoplasm] | several | - | - | -
r_1458_12_rvs_complex_formation | KLMA_60558_folding [cell envelope] => r 1458 12 rvs complex [cytoplasm] | several | - | - | -
r_1459_13_fwd_complex_formation | KLMA_60558_folding [cell envelope] => r 1459 13 fwd complex [cytoplasm] | several | - | - | -
r_1459_13_rvs_complex_formation | KLMA_60558_folding [cell envelope] => r 1459 13 rvs complex [cytoplasm] | several | - | - | -
r_1460_13_fwd_complex_formation | KLMA_60558_folding [cell envelope] => r 1460 13 fwd complex [cytoplasm] | several | - | - | -
r_1460_13_rvs_complex_formation | KLMA_60558_folding [cell envelope] => r 1460 13 rvs complex [cytoplasm] | several | - | - | -
r_1464_13_fwd_complex_formation | KLMA_60558_folding [cell envelope] => r 1464 13 fwd complex [cytoplasm] | several | - | - | -
r_1464_13_rvs_complex_formation | KLMA_60558_folding [cell envelope] => r 1464 13 rvs complex [cytoplasm] | several | - | - | -
r_1465_12_fwd_complex_formation | KLMA_60558_folding [cell envelope] => r 1465 12 fwd complex [cytoplasm] | several | - | - | -
r_1465_12_rvs_complex_formation | KLMA_60558_folding [cell envelope] => r 1465 12 rvs complex [cytoplasm] | several | - | - | -
r_1467_9_fwd_complex_formation | KLMA_60558_folding [cell envelope] => r 1467 9 fwd complex [cytoplasm] | several | - | - | -
r_1467_9_rvs_complex_formation | KLMA_60558_folding [cell envelope] => r 1467 9 rvs complex [cytoplasm] | several | - | - | -
r_1468_12_fwd_complex_formation | KLMA_60558_folding [cell envelope] => r 1468 12 fwd complex [cytoplasm] | several | - | - | -
r_1468_12_rvs_complex_formation | KLMA_60558_folding [cell envelope] => r 1468 12 rvs complex [cytoplasm] | several | - | - | -
r_1469_12_fwd_complex_formation | KLMA_60558_folding [cell envelope] => r 1469 12 fwd complex [cytoplasm] | several | - | - | -
r_1469_12_rvs_complex_formation | KLMA_60558_folding [cell envelope] => r 1469 12 rvs complex [cytoplasm] | several | - | - | -
r_1471_13_fwd_complex_formation | KLMA_60558_folding [cell envelope] => r 1471 13 fwd complex [cytoplasm] | several | - | - | -
r_1471_13_rvs_complex_formation | KLMA_60558_folding [cell envelope] => r 1471 13 rvs complex [cytoplasm] | several | - | - | -
r_1472_13_fwd_complex_formation | KLMA_60558_folding [cell envelope] => r 1472 13 fwd complex [cytoplasm] | several | - | - | -
r_1472_13_rvs_complex_formation | KLMA_60558_folding [cell envelope] => r 1472 13 rvs complex [cytoplasm] | several | - | - | -
r_1473_12_fwd_complex_formation | KLMA_60558_folding [cell envelope] => r 1473 12 fwd complex [cytoplasm] | several | - | - | -
r_1473_12_rvs_complex_formation | KLMA_60558_folding [cell envelope] => r 1473 12 rvs complex [cytoplasm] | several | - | - | -
r_1474_12_fwd_complex_formation | KLMA_60558_folding [cell envelope] => r 1474 12 fwd complex [cytoplasm] | several | - | - | -
r_1474_12_rvs_complex_formation | KLMA_60558_folding [cell envelope] => r 1474 12 rvs complex [cytoplasm] | several | - | - | -
r_1475_12_fwd_complex_formation | KLMA_60558_folding [cell envelope] => r 1475 12 fwd complex [cytoplasm] | several | - | - | -
r_1475_12_rvs_complex_formation | KLMA_60558_folding [cell envelope] => r 1475 12 rvs complex [cytoplasm] | several | - | - | -
r_1478_17_fwd_complex_formation | KLMA_60558_folding [cell envelope] => r 1478 17 fwd complex [cytoplasm] | several | - | - | -
r_1478_17_rvs_complex_formation | KLMA_60558_folding [cell envelope] => r 1478 17 rvs complex [cytoplasm] | several | - | - | -
r_1479_13_fwd_complex_formation | KLMA_60558_folding [cell envelope] => r 1479 13 fwd complex [cytoplasm] | several | - | - | -
r_1479_13_rvs_complex_formation | KLMA_60558_folding [cell envelope] => r 1479 13 rvs complex [cytoplasm] | several | - | - | -
r_1489_13_complex_formation | KLMA_60558_folding [cell envelope] => r 1489 13 complex [cytoplasm] | several | - | - | -
r_1490_15_fwd_complex_formation | KLMA_60558_folding [cell envelope] => r 1490 15 fwd complex [cytoplasm] | several | - | - | -
KLMA_70001 Signal peptidase | H2O [cytoplasm] + KLMA 70001 translocate 3 [cytoplasm] => KLMA_70001 [endoplasmic reticulum] + KLMA_70001_sp [endoplasmic reticulum] | several | - | - | -
KLMA_70001_ERNG_NG_OSTC_complex ER N-glycosylation | 3 Glucose(3)Mannose(9)GlucoseNAc(2)-PP-dolichol [endoplasmic reticulum] + KLMA_70001 [endoplasmic reticulum] => 3 dolichyl phosphate[endoplasmic reticulum] + KLMA_70001_G3M9 [endoplasmic reticulum] | several | - | - | -
KLMA_70001_export sp to cytosol | KLMA_70001_sp [endoplasmic reticulum] => KLMA 70001 sp [cytoplasm] | several | - | - | -
KLMA_70001_M9_Survaliancecplx formation of misfoled protein_Yos9p_Hrd1p_Hrd3p | 8 Ubiquitin for Transfer [cytoplasm] + KLMA_70001_M9_misf_G5 [endoplasmic reticulum] => 8 Ubiquitin [cytoplasm] + KLMA 70001 M9 misf G6 [cytoplasm] | several | - | - | -
KLMA 70001 M9 ERAD sec Dsk2p Rad23p Png1p Uba1p complex | KLMA 70001 M9 misf G6 [cytoplasm] => 6 N-acetyl-alpha-D-glucosamine 1-phosphate [cytoplasm] + 21 D-mannose [endoplasmic reticulum] + KLMA 70001 misfolding [cytoplasm] | several | - | - | -
KLMA 70001 M8 GNG G4 mature LDSV Arf1p Sec3p Sec5p Sec6p Sec8p Sec10p Sec15p Exo70p Exo84p Sec4p Chc1p Clc1p | H2O [cytoplasm] + GTP [cytoplasm] + KLMA 70001 M8 GNG G4 mature[Golgi] [Golgi] => H+ [cytoplasm] + phosphate [cytoplasm] + GDP [cytoplasm] + KLMA_70001_folding [cell envelope] | several | - | - | -
r_1415_14_fwd_complex_formation | KLMA_70001_folding [cell envelope] => r 1415 14 fwd complex [cytoplasm] | several | - | - | -
r_1415_14_rvs_complex_formation | KLMA_70001_folding [cell envelope] => r 1415 14 rvs complex [cytoplasm] | several | - | - | -
r_1425_10_fwd_complex_formation | KLMA_70001_folding [cell envelope] => r 1425 10 fwd complex [cytoplasm] | several | - | - | -
r_1425_10_rvs_complex_formation | KLMA_70001_folding [cell envelope] => r 1425 10 rvs complex [cytoplasm] | several | - | - | -
r_1435_14_fwd_complex_formation | KLMA_70001_folding [cell envelope] => r 1435 14 fwd complex [cytoplasm] | several | - | - | -
r_1435_14_rvs_complex_formation | KLMA_70001_folding [cell envelope] => r 1435 14 rvs complex [cytoplasm] | several | - | - | -
r_1436_14_fwd_complex_formation | KLMA_70001_folding [cell envelope] => r 1436 14 fwd complex [cytoplasm] | several | - | - | -
r_1436_14_rvs_complex_formation | KLMA_70001_folding [cell envelope] => r 1436 14 rvs complex [cytoplasm] | several | - | - | -
r_1441_14_fwd_complex_formation | KLMA_70001_folding [cell envelope] => r 1441 14 fwd complex [cytoplasm] | several | - | - | -
r_1441_14_rvs_complex_formation | KLMA_70001_folding [cell envelope] => r 1441 14 rvs complex [cytoplasm] | several | - | - | -
r_1452_10_fwd_complex_formation | KLMA_70001_folding [cell envelope] => r 1452 10 fwd complex [cytoplasm] | several | - | - | -
r_1452_10_rvs_complex_formation | KLMA_70001_folding [cell envelope] => r 1452 10 rvs complex [cytoplasm] | several | - | - | -
r_1453_13_fwd_complex_formation | KLMA_70001_folding [cell envelope] => r 1453 13 fwd complex [cytoplasm] | several | - | - | -
r_1453_13_rvs_complex_formation | KLMA_70001_folding [cell envelope] => r 1453 13 rvs complex [cytoplasm] | several | - | - | -
r_1455_9_fwd_complex_formation | KLMA_70001_folding [cell envelope] => r 1455 9 fwd complex [cytoplasm] | several | - | - | -
r_1455_9_rvs_complex_formation | KLMA_70001_folding [cell envelope] => r 1455 9 rvs complex [cytoplasm] | several | - | - | -
r_1457_9_fwd_complex_formation | KLMA_70001_folding [cell envelope] => r 1457 9 fwd complex [cytoplasm] | several | - | - | -
r_1457_9_rvs_complex_formation | KLMA_70001_folding [cell envelope] => r 1457 9 rvs complex [cytoplasm] | several | - | - | -
r_1458_13_fwd_complex_formation | KLMA_70001_folding [cell envelope] => r 1458 13 fwd complex [cytoplasm] | several | - | - | -
r_1458_13_rvs_complex_formation | KLMA_70001_folding [cell envelope] => r 1458 13 rvs complex [cytoplasm] | several | - | - | -
r_1459_14_fwd_complex_formation | KLMA_70001_folding [cell envelope] => r 1459 14 fwd complex [cytoplasm] | several | - | - | -
r_1459_14_rvs_complex_formation | KLMA_70001_folding [cell envelope] => r 1459 14 rvs complex [cytoplasm] | several | - | - | -
r_1460_14_fwd_complex_formation | KLMA_70001_folding [cell envelope] => r 1460 14 fwd complex [cytoplasm] | several | - | - | -
r_1460_14_rvs_complex_formation | KLMA_70001_folding [cell envelope] => r 1460 14 rvs complex [cytoplasm] | several | - | - | -
r_1464_14_fwd_complex_formation | KLMA_70001_folding [cell envelope] => r 1464 14 fwd complex [cytoplasm] | several | - | - | -
r_1464_14_rvs_complex_formation | KLMA_70001_folding [cell envelope] => r 1464 14 rvs complex [cytoplasm] | several | - | - | -
r_1465_13_fwd_complex_formation | KLMA_70001_folding [cell envelope] => r 1465 13 fwd complex [cytoplasm] | several | - | - | -
r_1465_13_rvs_complex_formation | KLMA_70001_folding [cell envelope] => r 1465 13 rvs complex [cytoplasm] | several | - | - | -
r_1467_10_fwd_complex_formation | KLMA_70001_folding [cell envelope] => r 1467 10 fwd complex [cytoplasm] | several | - | - | -
r_1467_10_rvs_complex_formation | KLMA_70001_folding [cell envelope] => r 1467 10 rvs complex [cytoplasm] | several | - | - | -
r_1468_13_fwd_complex_formation | KLMA_70001_folding [cell envelope] => r 1468 13 fwd complex [cytoplasm] | several | - | - | -
r_1468_13_rvs_complex_formation | KLMA_70001_folding [cell envelope] => r 1468 13 rvs complex [cytoplasm] | several | - | - | -
r_1469_13_fwd_complex_formation | KLMA_70001_folding [cell envelope] => r 1469 13 fwd complex [cytoplasm] | several | - | - | -
r_1469_13_rvs_complex_formation | KLMA_70001_folding [cell envelope] => r 1469 13 rvs complex [cytoplasm] | several | - | - | -
r_1471_14_fwd_complex_formation | KLMA_70001_folding [cell envelope] => r 1471 14 fwd complex [cytoplasm] | several | - | - | -
r_1471_14_rvs_complex_formation | KLMA_70001_folding [cell envelope] => r 1471 14 rvs complex [cytoplasm] | several | - | - | -
r_1472_14_fwd_complex_formation | KLMA_70001_folding [cell envelope] => r 1472 14 fwd complex [cytoplasm] | several | - | - | -
r_1472_14_rvs_complex_formation | KLMA_70001_folding [cell envelope] => r 1472 14 rvs complex [cytoplasm] | several | - | - | -
r_1473_13_fwd_complex_formation | KLMA_70001_folding [cell envelope] => r 1473 13 fwd complex [cytoplasm] | several | - | - | -
r_1473_13_rvs_complex_formation | KLMA_70001_folding [cell envelope] => r 1473 13 rvs complex [cytoplasm] | several | - | - | -
r_1474_13_fwd_complex_formation | KLMA_70001_folding [cell envelope] => r 1474 13 fwd complex [cytoplasm] | several | - | - | -
r_1474_13_rvs_complex_formation | KLMA_70001_folding [cell envelope] => r 1474 13 rvs complex [cytoplasm] | several | - | - | -
r_1475_13_fwd_complex_formation | KLMA_70001_folding [cell envelope] => r 1475 13 fwd complex [cytoplasm] | several | - | - | -
r_1475_13_rvs_complex_formation | KLMA_70001_folding [cell envelope] => r 1475 13 rvs complex [cytoplasm] | several | - | - | -
r_1478_18_fwd_complex_formation | KLMA_70001_folding [cell envelope] => r 1478 18 fwd complex [cytoplasm] | several | - | - | -
r_1478_18_rvs_complex_formation | KLMA_70001_folding [cell envelope] => r 1478 18 rvs complex [cytoplasm] | several | - | - | -
r_1479_14_fwd_complex_formation | KLMA_70001_folding [cell envelope] => r 1479 14 fwd complex [cytoplasm] | several | - | - | -
r_1479_14_rvs_complex_formation | KLMA_70001_folding [cell envelope] => r 1479 14 rvs complex [cytoplasm] | several | - | - | -
r_1489_14_complex_formation | KLMA_70001_folding [cell envelope] => r 1489 14 complex [cytoplasm] | several | - | - | -
r_1490_16_fwd_complex_formation | KLMA_70001_folding [cell envelope] => r 1490 16 fwd complex [cytoplasm] | several | - | - | -
KLMA_70003 Signal peptidase | H2O [cytoplasm] + KLMA 70003 translocate 3 [cytoplasm] => KLMA_70003 [endoplasmic reticulum] + KLMA_70003_sp [endoplasmic reticulum] | several | - | - | -
KLMA_70003_OG_EROG_Pmt2p_Pmt5p_Pmt1p_Pmt6p_Pmt4p_Pmt3p_complex ER O-glycosylation | dolichyl D-mannosyl phosphate [endoplasmic reticulum] + KLMA_70003 [endoplasmic reticulum] => dolichyl phosphate[endoplasmic reticulum] + KLMA_70003_OG_M1 [endoplasmic reticulum] | several | - | - | -

Subsystem: Transport